One subsystem of Path2Models BMID000000142472, a genome-scale metabolic model of Chlamydia trachomatis E/SotonE8: 14 reactions and 10 genes.
The model assigns no subsystems; reactions are grouped by the KEGG pathway of their KEGG reaction, so a group may be only a fragment of its pathway. Arrows are two-way because the pipeline did not curate directions.

1. R07600, EC 1.2.4.4
   H(+) + [Dihydrolipoyllysine-residue (2-methylpropanoyl)transferase] S-(2-methylpropanoyl)dihydrolipoyllysine + Thiamine diphosphate <=> 2-Methyl-1-hydroxypropyl-TPP + Enzyme N6-(lipoyl)lysine  (intracellular)
   Genes: SOTONE8_00362

2. R07599, EC 1.2.4.4
   2 H(+) + 3-methyl-2-oxobutanoate + Thiamine diphosphate <=> CO(2) + 2-Methyl-1-hydroxypropyl-TPP  (intracellular)
   Genes: SOTONE8_00362

3. R07603, EC 1.2.4.4
   2 H(+) + (S)-3-methyl-2-oxovalerate + Thiamine diphosphate <=> CO(2) + 2-Methyl-1-hydroxybutyl-TPP  (intracellular)
   Genes: SOTONE8_00362 or SOTONE8_00595

4. R07604, EC 1.2.4.4
   H(+) + [Dihydrolipoyllysine-residue (2-methylpropanoyl)transferase] S-(2-methylbutanoyl)dihydrolipoyllysine + Thiamine diphosphate <=> 2-Methyl-1-hydroxybutyl-TPP + Enzyme N6-(lipoyl)lysine  (intracellular)
   Genes: SOTONE8_00362 or SOTONE8_00595

5. enzyme N6-(dihydrolipoyl)lysine:NAD+ oxidoreductase, EC 1.8.1.4
   H(+) + NADH(2-) + Enzyme N6-(lipoyl)lysine <=> dihydrolipoylprotein + NAD(+)  (intracellular)
   Genes: SOTONE8_00595 or SOTONE8_00057 or SOTONE8_00058 or SOTONE8_00426 or SOTONE8_00362 or SOTONE8_00259 or SOTONE8_00260 or SOTONE8_00261

6. (S)-2-methylbutanoyl-CoA:enzyme N6-(dihydrolipoyl)lysine S-(2-methylbutanoyl)transferase, EC 2.3.1.168
   dihydrolipoylprotein + 2-methylbutanoyl-CoA <=> CoA + [Dihydrolipoyllysine-residue (2-methylpropanoyl)transferase] S-(2-methylbutanoyl)dihydrolipoyllysine  (intracellular)
   Genes: SOTONE8_00362 or SOTONE8_00595

7. (3R)-beta-leucine:NAD+ oxidoreductase(deaminating), EC 1.4.1.9
   H2O + (3R)-beta-leucine zwitterion + NAD(+) <=> H(+) + NADH(2-) + NH4(+) + 3-oxo-4-methylpentanoate  (intracellular)
   Genes: SOTONE8_00832

8. L-leucine:NAD+ oxidoreductase (deaminating), EC 1.4.1.9
   H(+) + NADH(2-) + NH4(+) + 4-methyl-2-oxopentanoate <=> L-leucine zwitterion + H2O + NAD(+)  (intracellular)
   Genes: SOTONE8_00832 or MetaCyc_GJU4_822_MONOMER

9. L-Leucine:2-oxoglutarate aminotransferase, EC 2.6.1.42, 2.6.1.6, 2.6.1.67
   4-methyl-2-oxopentanoate + L-glutamate <=> L-leucine zwitterion + 2-oxoglutarate  (intracellular)
   Genes: SOTONE8_00832

10. L-Valine:2-oxoglutarate aminotransferase, EC 2.6.1.42, 2.6.1.6
   3-methyl-2-oxobutanoate + L-glutamate <=> L-valine zwitterion + 2-oxoglutarate  (intracellular)
   Genes: SOTONE8_00832

11. L-Isoleucine:2-oxoglutarate aminotransferase, EC 2.6.1.42, 2.6.1.67
   2-oxoglutarate + L-isoleucine zwitterion <=> (S)-3-methyl-2-oxovalerate + L-glutamate  (intracellular)
   Genes: SOTONE8_00832

12. L-Valine:NAD+ oxidoreductase(deaminating), EC 1.4.1.23, 1.4.1.9
   H(+) + NADH(2-) + NH4(+) + 3-methyl-2-oxobutanoate <=> L-valine zwitterion + H2O + NAD(+)  (intracellular)
   Genes: SOTONE8_00832

13. R07602, EC 1.2.4.4
   H(+) + [Dihydrolipoyllysine-residue (2-methylpropanoyl)transferase] S-(3-methylbutanoyl)dihydrolipoyllysine + Thiamine diphosphate <=> 3-Methyl-1-hydroxybutyl-TPP + Enzyme N6-(lipoyl)lysine  (intracellular)
   Genes: SOTONE8_00362

14. R07601, EC 1.2.4.4
   2 H(+) + 4-methyl-2-oxopentanoate + Thiamine diphosphate <=> CO(2) + 3-Methyl-1-hydroxybutyl-TPP  (intracellular)
   Genes: SOTONE8_00362

Subsystem: Valine, leucine and isoleucine degradation